De Novo Triacylglycerol Biosynthesis TG(20:0/20:0/22:5(4Z,7Z,10Z,13Z,16Z)) (SMP0076194, PW077210)

Organism: Bos taurus
Category: Metabolite Pathway / Metabolic
Propagated by homology from SMP0018968

Summary:
A triglyceride (TG, triacylglycerol, TAG, or triacylglyceride) is an ester derived from glycerol and three fatty acids. Triglycerides are the main constituents of body fat in humans and other animals, as well as vegetable fat. They are also present in the blood to enable the bidirectional transference of adipose fat and blood glucose from the liver, and are a major component of human skin oils (Wikipedia). De novo biosynthesis of triglycerides is also known as the phosphatidic acid pathway, and it is mainly associated with the liver and adipose tissue. All membrane-localized enzymes are coloured dark green in the image. First, dihydroxyacetone phosphate (or glycerone phosphate) from glycolysis is used by the cytosolic enzyme glycerol-3-phosphate dehydrogenase [NAD(+)] to synthesize sn-glycerol 3-phosphate. Second, the mitochondrial outer membrane enzyme glycerol-3-phosphate acyltransferase esterifies an acyl-group to the sn-1 position of sn-glycerol 3-phosphate to form 1-acyl-sn-glycerol 3-phosphate (lysophosphatidic acid or LPA). The next three steps are localized to the endoplasmic reticulum membrane. The enzyme 1-acyl-sn-glycerol-3-phosphate acyltransferase converts LPA into phosphatidic acid (1,2-diacyl-sn-glycerol 3-phosphate) by esterifying an acyl-group to the sn-2 position of the glycerol backbone. Next, magnesium-dependent phosphatidate phosphatase catalyzes the conversion of phosphatidic acid into diacylglycerol. Last, the enzyme diacylglycerol O-acyltransferase synthesizes triacylglycerol from diacylglycerol and a fatty acyl-CoA.

Steps:
1. NADH + Dihydroxyacetone phosphate + Hydrogen Ion => NAD + Glycerol 3-phosphate; catalysed by Glycerol-3-phosphate dehydrogenase [NAD(+)], cytoplasmic (GPD1)
2. Eicosanoyl-CoA + Glycerol 3-phosphate => Coenzyme A + LPA(20:0/0:0); catalysed by Dihydroxyacetone phosphate acyltransferase (GNPAT)
3. Transport: LPA(20:0/0:0) [Mitochondrial Outer Membrane] => LPA(20:0/0:0) [Endoplasmic Reticulum Membrane]
4. Eicosanoyl-CoA + LPA(20:0/0:0) => Coenzyme A + PA(20:0/20:0); catalysed by 1-acyl-sn-glycerol-3-phosphate acyltransferase alpha (AGPAT1)
5. Water + PA(20:0/20:0) => DG(20:0/20:0/0:0) + Phosphate; catalysed by Lipin 1 (LPIN1)
6. Osbondoyl-CoA + DG(20:0/20:0/0:0) => Coenzyme A + TG(20:0/20:0/22:5(4Z,7Z,10Z,13Z,16Z)); catalysed by Diacylglycerol O-acyltransferase 1 (DGAT1)

Linked pathways:
Glycolysis via Dihydroxyacetone phosphate

Proteins:
Glycerol-3-phosphate dehydrogenase [NAD(+)], cytoplasmic (GPD1, Q5EA88); Dihydroxyacetone phosphate acyltransferase (GNPAT, A4IF87); Lipin 1 (LPIN1, E1BPE8); Diacylglycerol O-acyltransferase 1 (DGAT1, Q8MK44); 1-acyl-sn-glycerol-3-phosphate acyltransferase alpha (AGPAT1, Q95JH2)

Metabolites:
Coenzyme A; DG(20:0/20:0/0:0); Dihydroxyacetone phosphate; Eicosanoyl-CoA; Glycerol 3-phosphate; Hydrogen Ion; LPA(20:0/0:0); NAD; NADH; Osbondoyl-CoA; PA(20:0/20:0); Phosphate; TG(20:0/20:0/22:5(4Z,7Z,10Z,13Z,16Z)); Water

References:
PMID 8944226, PMID 16305752, PMID 11860120, PMID 19393038, PMID 11827942, PMID 12077321